1496.6058.PATRIC.KEGGprot.bhi (csbl/cdifficile_diet_interactions): D-Glutamine and D-glutamate metabolism
Organism: an organism or community that the file does not name
4 reactions and 5 genes.
The model file names no subsystems; reactions are grouped by the subsystem or pathway that their identifiers have in BiGG, VMH, KEGG or MetaCyc, so a group may be only a fragment of its pathway.
Gene identifiers with a prefix, such as hht:F506_08165, appear to be sequence matches in KEGG and can belong to other species.

- D-Glutamine + H2O => NH3 + D-Glutamate in the cytosol. D-Glutamine amidohydrolase (EC 3.5.1.2, 3.5.1.35, 3.5.1.38), encoded by hht:F506_08165 or cdf:CD630_05580.
- UDP-N-acetylmuramoyl-L-alanine + D-Glutamate + ATP => UDP-N-acetylmuramoyl-L-alanyl-D-glutamate + ADP + Phosphate + H+ in the cytosol. UDP-N-acetylmuramoyl-L-alanine:D-glutamate ligase(ADP-forming) (EC 6.3.2.9), encoded by cdf:CD630_26530.
- L-Glutamate <=> D-Glutamate in the cytosol. Glutamate Racemase (EC 5.1.1.3), encoded by cdf:CD630_35620.
- UDP-MurNAc + ATP + L-Alanine => ADP + Phosphate + H+ + UDP-N-acetylmuramoyl-L-alanine in the cytosol. UDP-N-acetylmuramate:L-alanine ligase (ADP-forming) (EC 6.3.2.8), encoded by cdf:CD630_35180.

Genes: cdf:CD630_26530, hht:F506_08165, cdf:CD630_05580, cdf:CD630_35180, cdf:CD630_35620